A KEGG organism pathway
Organism: Mesorhizobium huakuii (Prokaryotes > Bacteria > Alphaproteobacteria > Mesorhizobium)
Projected from a reference pathway through KEGG orthologs, so not all of it need apply to this organism.

[Reaction sequence 1]
(1) IMP => Xanthosine 5'-phosphate. IMP + NAD+ + H2O <=> Xanthosine 5'-phosphate + NADH + H+ (R01130, EC 1.1.1.205). Catalysed by IMP dehydrogenase: guaB (MCHK_10230).
(2) Xanthosine 5'-phosphate => GMP. ATP + Xanthosine 5'-phosphate + Ammonia <=> AMP + Diphosphate + GMP (R01230, EC 6.3.5.2). Catalysed by GMP synthase (glutamine-hydrolysing): guaA (MCHK_0515), MCHK_5450. Alternatively: ATP + Xanthosine 5'-phosphate + L-Glutamine + H2O <=> AMP + Diphosphate + GMP + L-Glutamate (R01231, EC 6.3.5.2). Catalysed by GMP synthase (glutamine-hydrolysing): guaA, MCHK_5450.
(3) GMP <=> GDP. ATP + GMP <=> ADP + GDP (R00332, EC 2.7.4.8). Catalysed by guanylate kinase: MCHK_1287.
(4) GDP <=> GTP. ATP + GDP <=> ADP + GTP (R00330, EC 2.7.4.6). Catalysed by nucleoside-diphosphate kinase: MCHK_1333.

[Reaction sequence 2]
(1) UMP <=> UDP. ATP + UMP <=> ADP + UDP (R00158, EC 2.7.4.22). Catalysed by uridylate kinase: MCHK_2344.
(2) UDP <=> UTP. ATP + UDP <=> ADP + UTP (R00156, EC 2.7.4.6). Catalysed by nucleoside-diphosphate kinase: MCHK_1333.
(3) UTP => CTP. ATP + UTP + Ammonia <=> ADP + Orthophosphate + CTP (R00571, EC 6.3.4.2). Catalysed by CTP synthase: MCHK_2312. Alternatively: ATP + UTP + L-Glutamine + H2O <=> ADP + Orthophosphate + CTP + L-Glutamate (R00573, EC 6.3.4.2). Catalysed by CTP synthase: MCHK_2312.
(4) CTP <=> CDP. ATP + CDP <=> ADP + CTP (R00570, EC 2.7.4.6). Catalysed by nucleoside-diphosphate kinase: MCHK_1333.

[Reaction sequence 3 (genes listed for only part of it)]
(1) AMP => IMP. Reaction R00181. No gene is listed for this step.
(2) IMP => Inosine. IMP + H2O <=> Inosine + Orthophosphate (R01126, EC 3.1.3.5). Catalysed by 5'/3'-nucleotidase: surE (MCHK_2725), MCHK_4997; 5'-nucleotidase / UDP-sugar diphosphatase: MCHK_4532.
(3) From the substrate of step 1: AMP => Adenosine. AMP + H2O <=> Adenosine + Orthophosphate (R00183, EC 3.1.3.5). Catalysed by 5'/3'-nucleotidase: surE, MCHK_4997; 5'-nucleotidase / UDP-sugar diphosphatase: MCHK_4532.
(4) Adenosine => Inosine. Adenosine + H2O <=> Inosine + Ammonia (R01560, EC 3.5.4.4). Catalysed by adenosine deaminase: MCHK_4660; purine-nucleoside/S-methyl-5'-thioadenosine phosphorylase / adenosine deaminase: pgeF (MCHK_4260).
(5) Inosine <=> Hypoxanthine. Inosine + Orthophosphate <=> Hypoxanthine + alpha-D-Ribose 1-phosphate (R01863, EC 2.4.2.1). Catalysed by purine-nucleoside phosphorylase: MCHK_4656; purine-nucleoside phosphorylase: MCHK_2460; purine-nucleoside/S-methyl-5'-thioadenosine phosphorylase / adenosine deaminase: pgeF.
(6) Hypoxanthine => Xanthine. Hypoxanthine + NAD+ + H2O <=> Xanthine + NADH + H+ (R01768, EC 1.17.1.4). Catalysed by xanthine dehydrogenase YagR molybdenum-binding subunit: MCHK_3492; xanthine dehydrogenase YagS FAD-binding subunit: MCHK_3491; xanthine dehydrogenase small subunit: xdhA (MCHK_6187); xanthine dehydrogenase large subunit: xdhB (MCHK_6188); xanthine dehydrogenase YagT iron-sulfur-binding subunit: MCHK_3490.
(7) Xanthine => Urate. Xanthine + NAD+ + H2O <=> Urate + NADH + H+ (R02103, EC 1.17.1.4). Catalysed by xanthine dehydrogenase YagR molybdenum-binding subunit: MCHK_3492; xanthine dehydrogenase YagS FAD-binding subunit: MCHK_3491; xanthine dehydrogenase small subunit: xdhA; xanthine dehydrogenase large subunit: xdhB; xanthine dehydrogenase YagT iron-sulfur-binding subunit: MCHK_3490.

[Reaction sequence 4]
(1) IMP => N6-(1,2-Dicarboxyethyl)-AMP. GTP + IMP + L-Aspartate <=> GDP + Orthophosphate + N6-(1,2-Dicarboxyethyl)-AMP (R01135, EC 6.3.4.4). Catalysed by adenylosuccinate synthase: MCHK_5211.
(2) N6-(1,2-Dicarboxyethyl)-AMP => AMP. N6-(1,2-Dicarboxyethyl)-AMP <=> Fumarate + AMP (R01083, EC 4.3.2.2). Catalysed by adenylosuccinate lyase: MCHK_1884.
(3) AMP <=> ADP. ATP + AMP <=> 2 ADP (R00127, EC 2.7.4.3). Catalysed by adenylate kinase: MCHK_2104.
(4) ADP <=> ATP. ATP + NDP <=> ADP + Nucleoside triphosphate (R00331, EC 2.7.4.6). Catalysed by nucleoside-diphosphate kinase: MCHK_1333.

[Reaction sequence 5]
(1) GMP => Guanosine. GMP + H2O <=> Guanosine + Orthophosphate (R01227, EC 3.1.3.5). Catalysed by 5'/3'-nucleotidase: surE, MCHK_4997; 5'-nucleotidase / UDP-sugar diphosphatase: MCHK_4532.
(2) Guanosine <=> Guanine. Guanosine + Orthophosphate <=> Guanine + alpha-D-Ribose 1-phosphate (R02147, EC 2.4.2.1). Catalysed by purine-nucleoside phosphorylase: MCHK_4656; purine-nucleoside phosphorylase: MCHK_2460; purine-nucleoside/S-methyl-5'-thioadenosine phosphorylase / adenosine deaminase: pgeF.
(3) Guanine => Xanthine. Guanine + H2O <=> Xanthine + Ammonia (R01676, EC 3.5.4.3). Catalysed by guanine deaminase: guaD (MCHK_6194).
(4) Xanthine => Urate. Reaction R02103 (MCHK_3492, MCHK_3491, xdhA, xdhB, MCHK_3490), as in step 7 of reaction sequence 3.

[Reaction sequence 6]
(1) ADP => dADP. dADP + Thioredoxin disulfide + H2O <=> Thioredoxin + ADP (R02017, EC 1.17.4.1). Catalysed by ribonucleoside-diphosphate reductase alpha chain: MCHK_1932.
(2) dADP <=> dATP. ATP + dADP <=> ADP + dATP (R01137, EC 2.7.4.6). Catalysed by nucleoside-diphosphate kinase: MCHK_1333.
(3) New starting compound: GDP => dGDP. dGDP + Thioredoxin disulfide + H2O <=> GDP + Thioredoxin (R02019, EC 1.17.4.1). Catalysed by ribonucleoside-diphosphate reductase alpha chain: MCHK_1932.
(4) dGDP <=> dGTP. ATP + dGDP <=> ADP + dGTP (R01857, EC 2.7.4.6). Catalysed by nucleoside-diphosphate kinase: MCHK_1333.
(5) New starting compound: CDP => dCDP. dCDP + Thioredoxin disulfide + H2O <=> Thioredoxin + CDP (R02024, EC 1.17.4.1). Catalysed by ribonucleoside-diphosphate reductase alpha chain: MCHK_1932.
(6) dCDP <=> dCTP. ATP + dCDP <=> ADP + dCTP (R02326, EC 2.7.4.6). Catalysed by nucleoside-diphosphate kinase: MCHK_1333.
(7) New starting compound: UDP <=> dUDP. dUDP + Thioredoxin disulfide + H2O <=> Thioredoxin + UDP (R02018, EC 1.17.4.1). Catalysed by ribonucleoside-diphosphate reductase alpha chain: MCHK_1932.
(8) dUDP <=> dUTP. ATP + dUDP <=> ADP + dUTP (R02331, EC 2.7.4.6). Catalysed by nucleoside-diphosphate kinase: MCHK_1333.

[Reaction sequence 7]
(1) UDP <=> dUDP. Reaction R02018 (MCHK_1932), as in step 7 of reaction sequence 6.
(2) dUDP <=> dUTP. Reaction R02331 (MCHK_1333), as in step 8 of reaction sequence 6.
(3) dUTP => dUMP. dUTP + H2O <=> dUMP + Diphosphate (R02100, EC 3.6.1.23). Catalysed by dUTP diphosphatase: MCHK_6381.
(4) dUMP => dTMP. dUMP + 5,10-Methylenetetrahydrofolate <=> Dihydrofolate + dTMP (R02101, EC 2.1.1.45). Catalysed by thymidylate synthase: MCHK_3108.
(5) dTMP => dTDP. ATP + dTMP <=> ADP + dTDP (R02094, EC 2.7.4.9). Catalysed by dTMP kinase: MCHK_2203.
(6) dTDP <=> dTTP. ATP + dTDP <=> ADP + dTTP (R02093, EC 2.7.4.6). Catalysed by nucleoside-diphosphate kinase: MCHK_1333.

[Further reactions]
AMP => Adenine. AMP + H2O <=> Adenine + D-Ribose 5-phosphate (R00182, EC 3.2.2.4). Catalysed by AMP nucleosidase: MCHK_1166.
Adenine <=> AMP. AMP + Diphosphate <=> Adenine + 5-Phospho-alpha-D-ribose 1-diphosphate (R00190, EC 2.4.2.7). Catalysed by adenine phosphoribosyltransferase: MCHK_4278.
Adenine => Hypoxanthine. Adenine + H2O <=> Hypoxanthine + Ammonia (R01244, EC 3.5.4.2). Catalysed by adenine deaminase: ade (MCHK_1952).
Hypoxanthine => IMP. IMP + Diphosphate <=> Hypoxanthine + 5-Phospho-alpha-D-ribose 1-diphosphate (R01132, EC 2.4.2.8). Catalysed by hypoxanthine phosphoribosyltransferase: hpt (MCHK_4915).
dGTP => Deoxyguanosine. dGTP + H2O <=> Deoxyguanosine + Triphosphate (R01856, EC 3.1.5.1). Catalysed by dGTPase: MCHK_2736.
dGMP => Deoxyguanosine. dGMP + H2O <=> Deoxyguanosine + Orthophosphate (R01968, EC 3.1.3.5, 3.1.3.89). Catalysed by 5'/3'-nucleotidase: surE, MCHK_4997; 5'-nucleotidase: MCHK_1220; 5'-nucleotidase / UDP-sugar diphosphatase: MCHK_4532.
Deoxyguanosine <=> Guanine. Deoxyguanosine + Orthophosphate <=> Guanine + 2-Deoxy-D-ribose 1-phosphate (R01969, EC 2.4.2.1). Catalysed by purine-nucleoside phosphorylase: MCHK_4656; purine-nucleoside phosphorylase: MCHK_2460.
Guanine => GMP. GMP + Diphosphate <=> Guanine + 5-Phospho-alpha-D-ribose 1-diphosphate (R01229, EC 2.4.2.22, 2.4.2.8). Catalysed by hypoxanthine phosphoribosyltransferase: hpt; xanthine phosphoribosyltransferase: MCHK_1935.
dGMP <=> dGDP. ATP + dGMP <=> ADP + dGDP (R02090, EC 2.7.4.8). Catalysed by guanylate kinase: MCHK_1287.
Cytosine => Uracil. Cytosine + H2O <=> Uracil + Ammonia (R00974, EC 3.5.4.1). Catalysed by cytosine/creatinine deaminase: MCHK_2917, MCHK_6395.
Uracil => UMP. UMP + Diphosphate <=> Uracil + 5-Phospho-alpha-D-ribose 1-diphosphate (R00966, EC 2.4.2.9). Catalysed by uracil phosphoribosyltransferase: MCHK_4659.
UMP => Uridine. UMP + H2O <=> Uridine + Orthophosphate (R00963, EC 3.1.3.5). Catalysed by 5'/3'-nucleotidase: surE, MCHK_4997; 5'-nucleotidase / UDP-sugar diphosphatase: MCHK_4532.
Uridine => Uracil. Uridine + H2O <=> Uracil + D-Ribose (R01080, EC 3.2.2.3). Catalysed by inosine/uridine nucleosidase: rihB (MCHK_3547).
CMP => Cytidine. CMP + H2O <=> Cytidine + Orthophosphate (R00511, EC 3.1.3.5). Catalysed by 5'/3'-nucleotidase: surE, MCHK_4997; 5'-nucleotidase / UDP-sugar diphosphatase: MCHK_4532.
CMP <=> CDP. ATP + CMP <=> ADP + CDP (R00512, EC 2.7.4.25). Catalysed by CMP/dCMP kinase: MCHK_6259.
Cytidine => Uridine. Cytidine + H2O <=> Uridine + Ammonia (R01878, EC 3.5.4.5). Catalysed by cytidine deaminase: cdd (MCHK_4655).
dUMP => dUDP. ATP + dUMP <=> ADP + dUDP (R02098, EC 2.7.4.9). Catalysed by dTMP kinase: MCHK_2203.
dUMP => Deoxyuridine. dUMP + H2O <=> Deoxyuridine + Orthophosphate (R02102, EC 3.1.3.5, 3.1.3.89). Catalysed by 5'/3'-nucleotidase: surE, MCHK_4997; 5'-nucleotidase: MCHK_1220; 5'-nucleotidase / UDP-sugar diphosphatase: MCHK_4532.
Deoxyuridine => dUMP. ATP + Deoxyuridine <=> ADP + dUMP (R02099, EC 2.7.1.21). Catalysed by thymidine kinase: MCHK_4317.
dCMP => Deoxycytidine. dCMP + H2O <=> Deoxycytidine + Orthophosphate (R01664, EC 3.1.3.5, 3.1.3.89). Catalysed by 5'/3'-nucleotidase: surE, MCHK_4997; 5'-nucleotidase: MCHK_1220; 5'-nucleotidase / UDP-sugar diphosphatase: MCHK_4532.
dCMP <=> dCDP. ATP + dCMP <=> ADP + dCDP (R01665, EC 2.7.4.25). Catalysed by CMP/dCMP kinase: MCHK_6259.
Deoxycytidine => Deoxyuridine. Deoxycytidine + H2O <=> Deoxyuridine + Ammonia (R02485, EC 3.5.4.5). Catalysed by cytidine deaminase: cdd.
dCTP => dUTP. dCTP + H2O <=> dUTP + Ammonia (R02325, EC 3.5.4.13). Catalysed by dCTP deaminase: MCHK_0064.
dTMP => Thymidine. dTMP + H2O <=> Thymidine + Orthophosphate (R01569, EC 3.1.3.5, 3.1.3.89). Catalysed by 5'/3'-nucleotidase: surE, MCHK_4997; 5'-nucleotidase: MCHK_1220; 5'-nucleotidase / UDP-sugar diphosphatase: MCHK_4532.
Thymidine => dTMP. ATP + Thymidine <=> ADP + dTMP (R01567, EC 2.7.1.21). Catalysed by thymidine kinase: MCHK_4317.
Thymidine <=> Thymine. Thymidine + Orthophosphate <=> Thymine + 2-Deoxy-D-ribose 1-phosphate (R01570, EC 2.4.2.4). Catalysed by thymidine phosphorylase: deoA (MCHK_4657).
dTTP => dTMP. dTTP + H2O <=> dTMP + Diphosphate (R11323, EC 3.6.1.9, 3.6.1.-). Catalysed by nucleoside triphosphate diphosphatase: mazG (MCHK_2183); nucleoside triphosphate pyrophosphatase: MCHK_0140, MCHK_5657.
Inosine => Hypoxanthine. Inosine + H2O <=> Hypoxanthine + D-Ribose (R01770, EC 3.2.2.2). Catalysed by inosine/uridine nucleosidase: rihB.
Adenosine <=> Adenine. Adenosine + Orthophosphate <=> Adenine + alpha-D-Ribose 1-phosphate (R01561, EC 2.4.2.1). Catalysed by purine-nucleoside phosphorylase: MCHK_4656; purine-nucleoside phosphorylase: MCHK_2460; purine-nucleoside/S-methyl-5'-thioadenosine phosphorylase / adenosine deaminase: pgeF.
Xanthine => Xanthosine 5'-phosphate. Xanthosine 5'-phosphate + Diphosphate <=> Xanthine + 5-Phospho-alpha-D-ribose 1-diphosphate (R02142, EC 2.4.2.22, 2.4.2.8). Catalysed by hypoxanthine phosphoribosyltransferase: hpt; xanthine phosphoribosyltransferase: MCHK_1935.
Xanthosine 5'-phosphate => Xanthosine. Xanthosine 5'-phosphate + H2O <=> Xanthosine + Orthophosphate (R02719, EC 3.1.3.5). Catalysed by 5'/3'-nucleotidase: surE, MCHK_4997; 5'-nucleotidase / UDP-sugar diphosphatase: MCHK_4532.
Xanthosine <=> Xanthine. Xanthosine + Orthophosphate <=> Xanthine + alpha-D-Ribose 1-phosphate (R02297, EC 2.4.2.1). Catalysed by purine-nucleoside phosphorylase: MCHK_4656; purine-nucleoside phosphorylase: MCHK_2460.
ATP => AMP. ATP + H2O <=> AMP + Diphosphate (R00087, EC 3.6.1.9). Catalysed by nucleoside triphosphate diphosphatase: mazG.
GTP => GMP. GTP + H2O <=> GMP + Diphosphate (R00426, EC 3.6.1.9). Catalysed by nucleoside triphosphate diphosphatase: mazG.
UTP => UMP. UTP + H2O <=> UMP + Diphosphate (R00662, EC 3.6.1.9, 3.6.1.-). Catalysed by nucleoside triphosphate diphosphatase: mazG; nucleoside triphosphate pyrophosphatase: MCHK_0140, MCHK_5657.
CTP => CMP. CTP + H2O <=> CMP + Diphosphate (R00515, EC 3.6.1.9, 3.6.1.-). Catalysed by nucleoside triphosphate diphosphatase: mazG; nucleoside triphosphate pyrophosphatase: MCHK_0140, MCHK_5657.
XTP => Xanthosine 5'-phosphate. XTP + H2O <=> Xanthosine 5'-phosphate + Diphosphate (R02720, EC 3.6.1.66). Catalysed by XTP/dITP diphosphohydrolase: rdgB (MCHK_5764).
dIDP <=> dITP. ATP + dIDP <=> ADP + dITP (R03530, EC 2.7.4.6). Catalysed by nucleoside-diphosphate kinase: MCHK_1333.
dITP => 2'-Deoxyinosine 5'-phosphate. dITP + H2O <=> 2'-Deoxyinosine 5'-phosphate + Diphosphate (R03531, EC 3.6.1.66). Catalysed by XTP/dITP diphosphohydrolase: rdgB.
2'-Deoxyinosine 5'-phosphate => Deoxyinosine. 2'-Deoxyinosine 5'-phosphate + H2O <=> Deoxyinosine + Orthophosphate (R12958, EC 3.1.3.5, 3.1.3.89). Catalysed by 5'/3'-nucleotidase: surE, MCHK_4997; 5'-nucleotidase: MCHK_1220; 5'-nucleotidase / UDP-sugar diphosphatase: MCHK_4532.
Deoxyinosine <=> Hypoxanthine. Deoxyinosine + Orthophosphate <=> Hypoxanthine + 2-Deoxy-D-ribose 1-phosphate (R02748, EC 2.4.2.1). Catalysed by purine-nucleoside phosphorylase: MCHK_4656; purine-nucleoside phosphorylase: MCHK_2460.
IDP <=> ITP. ATP + IDP <=> ADP + ITP (R00722, EC 2.7.4.6). Catalysed by nucleoside-diphosphate kinase: MCHK_1333.
dAMP <=> dADP. ATP + dAMP <=> ADP + dADP (R01547, EC 2.7.4.3). Catalysed by adenylate kinase: MCHK_2104.
dAMP => Deoxyadenosine. dAMP + H2O <=> Deoxyadenosine + Orthophosphate (R02088, EC 3.1.3.5, 3.1.3.89). Catalysed by 5'/3'-nucleotidase: surE, MCHK_4997; 5'-nucleotidase: MCHK_1220; 5'-nucleotidase / UDP-sugar diphosphatase: MCHK_4532.
Deoxyadenosine => Deoxyinosine. Deoxyadenosine + H2O <=> Deoxyinosine + Ammonia (R02556, EC 3.5.4.4). Catalysed by adenosine deaminase: MCHK_4660.
Deoxyadenosine <=> Adenine. Deoxyadenosine + Orthophosphate <=> Adenine + 2-Deoxy-D-ribose 1-phosphate (R02557, EC 2.4.2.1). Catalysed by purine-nucleoside phosphorylase: MCHK_4656; purine-nucleoside phosphorylase: MCHK_2460.

Name of this pathway: Nucleotide metabolism - Mesorhizobium huakuii
KEGG pathway mhua01232
Class: Pathway map

[Modules complete in this genome]
Adenine ribonucleotide biosynthesis, IMP => ADP,ATP (M00049)
Guanine ribonucleotide biosynthesis, IMP => GDP,GTP (M00050)
Pyrimidine ribonucleotide biosynthesis, UMP => UDP/UTP,CDP/CTP (M00052)
Guanine ribonucleotide degradation, GMP => Urate (M00959)
Adenine ribonucleotide degradation, AMP => Urate (M00958)
